Secondary transporters in an organism or community that the file does not name
Subsystem of SRR9205675.asm1 (Gibbons-Lab/2021_microbiome_course_data), a genome-scale metabolic model of an organism or community that the file does not name. It holds 6 reactions and 7 genes.
The model file names no subsystems; reactions are grouped by the subsystem or pathway that their identifiers have in BiGG, VMH, KEGG or MetaCyc, so a group may be only a fragment of its pathway.

- 4-aminobenzoate-glutamate [extracellular space] + H+ [extracellular space] -> 4-aminobenzoate-glutamate [cytosol] + H+ [cytosol]. ABG4t2, encoded by k141_155_79.
- Calcium [cytosol] + Sodium [extracellular space] <-> Calcium [extracellular space] + Sodium [cytosol]. CAt6, encoded by k141_107_96. Rhea 29255, 29256; MetaNetX MNXR96460.
- Beta D-Galactose [extracellular space] + H+ [extracellular space] -> Beta D-Galactose [cytosol] + H+ [cytosol]. GALt2_3, no gene assigned.
- H+ [extracellular space] + Sodium [extracellular space] -> H+ [cytosol] + Sodium [cytosol]. NAt6, encoded by k141_173_61 or k141_186_164 or k141_95_3.
- H+ [extracellular space] + D-Sorbitol [extracellular space] -> H+ [cytosol] + D-Sorbitol [cytosol]. D sorbitol transport in via proton symport, encoded by k141_104_39. MetaNetX MNXR104291.
- Sodium [extracellular space] + Phosphate [extracellular space] -> Sodium [cytosol] + Phosphate [cytosol]. Major Facilitator(MFS) TCDB:2.A.1.14.6, encoded by k141_41_43. MetaNetX MNXR102849.

Genes: k141_155_79, k141_107_96, k141_173_61, k141_186_164, k141_95_3, k141_104_39, k141_41_43